AGORA2 Faecalibacterium prausnitzii SL3 3: Drug metabolism
Organism: Faecalibacterium prausnitzii SL3 3
176 reactions and 5 genes.

1. 1-hydroxy S-ibuprofen beta-glucuronidase
   1-hydroxy S-ibuprofen-glucuronide + H2O → 1-hydroxy S-ibuprofen + D-glucuronate + H+  (cytosol)
   Genes: 657322.3.2404_56.peg

2. 1-OH-midazolam-glucuronide beta-glucuronidase
   1-OH-midazolam-glucuronide + H2O → 1-OH-midazolam + D-glucuronate  (cytosol)
   Genes: 657322.3.2404_56.peg

3. 2-hydroxy-atorvastatin-acyl-glucuronide beta-glucuronidase
   2-hydroxy-atorvastatin-acyl-glucuronide + H2O → 2-hydroxy-atorvastatin-acid / ortho-hydroxy-atorvastatin acid + D-glucuronate + H+  (cytosol)
   Genes: 657322.3.2404_56.peg

4. 2-hydroxy-atorvastatin-lactone-glucuronide beta-glucuronidase
   2-hydroxy-atorvastatin-lactone-glucuronide + H2O → 2-hydroxy-atorvastatin-lactone / ortho-hydroxy-atorvastatin lactone + D-glucuronate  (cytosol)
   Genes: 657322.3.2404_56.peg

5. 2-hydroxy-S-ibuprofen beta-glucuronidase
   2-hydroxy S-ibuprofen-glucuronide + H2O → 2-hydroxy-S-ibuprofen + D-glucuronate + H+  (cytosol)
   Genes: 657322.3.2404_56.peg

6. 2-Hydroxy Carbamazepine Glucuronide beta-glucuronidase
   2-Hydroxy Carbamazepine Glucuronide + H2O → 2-Hydroxycarbamazepine + D-glucuronate  (cytosol)
   Genes: 657322.3.2404_56.peg

7. 2-Hydroxymetronidazole Glucuronide beta-glucuronidase
   2-Hydroxymetronidazole Glucuronide + H2O → 2-Hydroxymetronidazole + D-glucuronate  (cytosol)
   Genes: 657322.3.2404_56.peg

8. 3-hydroxy S-ibuprofen beta-glucuronidase
   3-hydroxy S-ibuprofen-glucuronide + H2O → 3-hydroxy S-ibuprofen + D-glucuronate + H+  (cytosol)
   Genes: 657322.3.2404_56.peg

9. 3-Hydroxy Carbamazepine Glucuronide beta-glucuronidase
   3-Hydroxy Carbamazepine Glucuronide + H2O → 3-Hydroxycarbamazepine + D-glucuronate  (cytosol)
   Genes: 657322.3.2404_56.peg

10. 3-Hydroxydesloratadine Glucuronide beta-glucuronidase
   3-Hydroxydesloratadine Glucuronide + H2O → 3-Hydroxydesloratadine + D-glucuronate  (cytosol)
   Genes: 657322.3.2404_56.peg

11. 3-Hydroxy N-Desethylamiodarone Glucuronide (3-Hydroxy_MDEA_Glc) (M15) beta-glucuronidase
   3-Hydroxy N-Desethylamiodarone Glucuronide (3-Hydroxy_MDEA_Glc) (M15) + H2O → 3-Hydroxy N-Desethylamiodarone (3-Hydroxy_MDEA) (M8) + D-glucuronate  (cytosol)
   Genes: 657322.3.2404_56.peg

12. 3-Hydroxymorphinan O-Glucuronide beta-glucuronidase
   3-Hydroxymorphinan O-Glucuronide + H2O → 3-Hydroxymorphinan + D-glucuronate  (cytosol)
   Genes: 657322.3.2404_56.peg

13. 4-Dehydroxytempol 1-O-Glucuronide beta-glucuronidase
   4-Dehydroxytempol 1-O-Glucuronide + H2O → 4-Dehydroxytempol + D-glucuronate + H+  (cytosol)
   Genes: 657322.3.2404_56.peg

14. 4-OH-midazolam-glucuronide beta-glucuronidase
   4-OH-midazolam-glucuronide + H2O → 4-OH-midazolam + D-glucuronate  (cytosol)
   Genes: 657322.3.2404_56.peg

15. 4-Hydroxydiclofenac Glucuronide beta-glucuronidase
   4-Hydroxydiclofenac Glucuronide + H2O → 4-Hydroxydiclofenac + D-glucuronate + H+  (cytosol)
   Genes: 657322.3.2404_56.peg

16. 4-Hydroxybenzyl Ketoprofen Glucuronide beta-glucuronidase
   4-Hydroxybenzyl Ketoprofen Glucuronide + H2O → 4-Hydroxybenzyl Ketoprofen + D-glucuronate + H+  (cytosol)
   Genes: 657322.3.2404_56.peg

17. 4-Hydroxy Levamisole Glucuronide beta-glucuronidase
   4-Hydroxy Levamisole Glucuronide + H2O → 4-Hydroxy Levamisole (M1) + D-glucuronate  (cytosol)
   Genes: 657322.3.2404_56.peg

18. 4-Hydroxymethamphetamine Glucuronide beta-glucuronidase
   4-Hydroxymethamphetamine Glucuronide + H2O → 4-Hydroxymethamphetamine + D-glucuronate + H+  (cytosol)
   Genes: 657322.3.2404_56.peg

19. 4-Hydroxypropranolol Glucuronide beta-glucuronidase
   4-Hydroxypropranolol Glucuronide + H2O → 4-Hydroxypropanolol + D-glucuronate  (cytosol)
   Genes: 657322.3.2404_56.peg

20. 4-Hydroxy Triazolam Glucuronide beta-glucuronidase
   4-Hydroxy Triazolam Glucuronide + H2O → 4-Hydroxytriazolam + D-glucuronate  (cytosol)
   Genes: 657322.3.2404_56.peg

21. 4-Hydroxyvoriconazole Glucuronide beta-glucuronidase
   4-Hydroxyvoriconazole Glucuronide + H2O → 4-Hydroxyvoriconazole + D-glucuronate + H+  (cytosol)
   Genes: 657322.3.2404_56.peg

22. 5-hydroxy-fluvastatin-glucuronide beta-glucuronidase
   5-hydroxy-fluvastatin-glucuronide + H2O → 5-hydroxy-fluvastatin + D-glucuronate  (cytosol)
   Genes: 657322.3.2404_56.peg

23. 5-Hydroxy-Sulfapyridine-O-Glucuronide beta-glucuronidase
   5-Hydroxy-Sulfapyridine-O-Glucuronide + H2O → 5-Hydroxy-Sulfapyridine + D-glucuronate + H+  (cytosol)
   Genes: 657322.3.2404_56.peg

24. 6-beta-OH-gliclazide-glucuronide beta-glucuronidase
   6-beta-OH-gliclazide-glucuronide + H2O → 6-beta-OH-gliclazide + D-glucuronate  (cytosol)
   Genes: 657322.3.2404_56.peg

25. 6-hydroxy-fluvastatin-glucuronide beta-glucuronidase
   6-hydroxy-fluvastatin-glucuronide + H2O → 6-hydroxy-fluvastatin + D-glucuronate  (cytosol)
   Genes: 657322.3.2404_56.peg

26. 7-beta-OH-gliclazide beta-glucuronidase
   7-beta-OH-gliclazide-glucuronide + H2O → 7-beta-OH-gliclazide + D-glucuronate  (cytosol)
   Genes: 657322.3.2404_56.peg

27. 7-hydroxy-Efavirenz Glucuronide beta-glucuronidase
   7-hydroxy-Efavirenz Glucuronide + H2O → 7-hydroxy-Efavirenz + D-glucuronate + H+  (cytosol)
   Genes: 657322.3.2404_56.peg

28. 8 14-Dihydroxyefavirenz Glucuronide beta-glucuronidase
   8,14-Dihydroxyefavirenz Glucuronide + H2O → 8,14-Dihydroxyefavirenz + D-glucuronate + H+  (cytosol)
   Genes: 657322.3.2404_56.peg

29. 8-hydroxy-Efavirenz Glucuronide beta-glucuronidase
   8-hydroxy-Efavirenz Glucuronide + H2O → 8-hydroxy-Efavirenz + D-glucuronate + H+  (cytosol)
   Genes: 657322.3.2404_56.peg

30. Acetaminophen glucuronide beta-glucuronidase
   Acetaminophen glucuronide + H2O → acetaminophen/ paracetamol + D-glucuronate  (cytosol)
   Genes: 657322.3.2404_56.peg

31. Acetaminophen Glucuronide beta-glucuronidase
   Acetaminophen Glucuronide + H2O → acetaminophen/ paracetamol + D-glucuronate  (cytosol)
   Genes: 657322.3.2404_56.peg

32. Acetyl 4-Aminobenzoylglycine Glucuronide beta-glucuronidase
   Acetyl 4-Aminobenzoylglycine Glucuronide + H2O → Acetyl 4-Aminobenzoylglycine + D-glucuronate  (cytosol)
   Genes: 657322.3.2404_56.peg

33. Glycerone Phosphate Phosphohydrolase (Fostamatinib)
   O2 [extracellular space] + R788 (Fostamatinib) [extracellular space] → CO2 [extracellular space] + H+ [cytosol] + phosphate [cytosol] + R406 [extracellular space]
   Genes: 657322.3.1118.peg

34. 4-Hydroxyalprazolam Glucuronide beta-glucuronidase
   4-Hydroxyalprazolam Glucuronide + H2O → 4-Hydroxyalprazolam + D-glucuronate  (cytosol)
   Genes: 657322.3.2404_56.peg

35. Alpha-Hydroxyalprazolam Glucuronide beta-glucuronidase
   Alpha-Hydroxyalprazolam Glucuronide + H2O → Alpha-Hydroxyalprazolam + D-glucuronate  (cytosol)
   Genes: 657322.3.2404_56.peg

36. Desmethylalfentanil Glucuronide (AM14 Glucuronide) beta-glucuronidase
   Desmethylalfentanil Glucuronide (AM14 Glucuronide) + H2O → Desmethylalfentanil (AM14) + D-glucuronate + H+  (cytosol)
   Genes: 657322.3.2404_56.peg

37. AM1c-glucuronide (cyclosporine) beta-glucuronidase
   AM1c-glucuronide (cyclosporine) + H2O → AM1c (cyclosporine) + D-glucuronate  (cytosol)
   Genes: 657322.3.2404_56.peg

38. N-(4-Hydroxyphenyl)Propanamide Glucuronide (AM5 Glucuronide) beta-glucuronidase
   N-(4-Hydroxyphenyl)Propanamide Glucuronide (AM5 Glucuronide) + H2O → N-(4-Hydroxyphenyl)Propanamide (AM5) + D-glucuronate + H+  (cytosol)
   Genes: 657322.3.2404_56.peg

39. Desmethylnoralfentanil Glucuronide (AM6 Glucuronide) beta-glucuronidase
   Desmethylnoralfentanil Glucuronide (AM6 Glucuronide) + H2O → Desmethylnoralfentanil (AM6) + D-glucuronate + H+  (cytosol)
   Genes: 657322.3.2404_56.peg

40. Carboxylamiodarone Glucuronide (M19) beta-glucuronidase
   Carboxylamiodarone Glucuronide (M19) + H2O → Carboxylamiodarone (M12) + D-glucuronate + H+  (cytosol)
   Genes: 657322.3.2404_56.peg

41. Amiodarone Glucuronide (M16) beta-glucuronidase
   Amiodarone Glucuronide (M16) + H2O → Amiodarone + D-glucuronate + H+  (cytosol)
   Genes: 657322.3.2404_56.peg

42. Amantadine M6 Glucuronide beta-glucuronidase
   Amantadine M6 Glucuronide + H2O → Oxidation Product Of M3 M6 + D-glucuronate  (cytosol)
   Genes: 657322.3.2404_56.peg

43. 4-Aminobenzoylglycine Glucuronide beta-glucuronidase
   4-Aminobenzoylglycine Glucuronide + H2O → 4-Aminobenzoylglycine + D-glucuronate  (cytosol)
   Genes: 657322.3.2404_56.peg

44. atorvastatin-acyl-glucuronide / G2 beta-glucuronidase
   atorvastatin-acyl-glucuronide / G2 → atorvastatin-lactone + D-glucuronate  (cytosol)
   Genes: 657322.3.2404_56.peg

45. atorvastatin-ether-glucuronide -G1 beta-glucuronidase
   atorvastatin-ether-glucuronide -G1 + 2 H2O → atorvastatin-acid + 2 D-glucuronate  (cytosol)
   Genes: 657322.3.2404_56.peg

46. atorvastatin-lactone-ether-glucuronide / G3 beta-glucuronidase
   atorvastatin-lactone-ether-glucuronide / G3 + H2O → atorvastatin-lactone + D-glucuronate  (cytosol)
   Genes: 657322.3.2404_56.peg

47. Bis-(P-Hydroxy-Phenyl)-Pyridyl-2-Methane Glucuronide beta-glucuronidase
   Bis-(P-Hydroxy-Phenyl)-Pyridyl-2-Methane Glucuronide + H2O → (Bis-(P-Hydroxyphenyl)-Pyridyl-2-Methane + D-glucuronate + H+  (cytosol)
   Genes: 657322.3.2404_56.peg

48. BILR M10 beta-glucuronidase
   BILR M10 + H2O → BILR 355 + D-glucuronate + H+  (cytosol)
   Genes: 657322.3.2404_56.peg

49. BILR M12 beta-glucuronidase
   BILR M12 + H2O → BILR M7 + D-glucuronate + H+  (cytosol)
   Genes: 657322.3.2404_56.peg

50. BILR M15 beta-glucuronidase
   BILR M15 + H2O → BILR M14 + D-glucuronate + H+  (cytosol)
   Genes: 657322.3.2404_56.peg

51. BILR M16 beta-glucuronidase
   BILR M16 + H2O → BILR 355 + D-glucuronate + H+  (cytosol)
   Genes: 657322.3.2404_56.peg

52. Bosentan Glucuronide beta-glucuronidase
   Bosentan Glucuronide + H2O → Bosentan + D-glucuronate + H+  (cytosol)
   Genes: 657322.3.2404_56.peg

53. Benzoic Acid Glucuronide beta-glucuronidase
   Benzoic Acid Glucuronide + H2O → benzoate + D-glucuronate + H+  (cytosol)
   Genes: 657322.3.2404_56.peg

54. S-carboxy ibuprofen beta-glucuronidase
   S-carboxy ibuprofen glucuronide + H2O → S-carboxy ibuprofen + D-glucuronate + H+  (cytosol)
   Genes: 657322.3.2404_56.peg

55. Carbamazepine Glucuronide beta-glucuronidase
   Carbamazepine Glucuronide + H2O → Carbamazepine + D-glucuronate  (cytosol)
   Genes: 657322.3.2404_56.peg

56. CD6168 Glucuronide beta-glucuronidase
   CD6168 Glucuronide + H2O → CD6168 + D-glucuronate + 2 H+  (cytosol)
   Genes: 657322.3.2404_56.peg

57. Chloramphenicol 3-Glucuronide beta-glucuronidase
   Chloramphenicol 3-Glucuronide + H2O → Chloramphenicol + D-glucuronate  (cytosol)
   Genes: 657322.3.2404_56.peg

58. Chloramphenicol Microbiota nitroreduction
   Chloramphenicol + H+ + NADPH ⇌ H2O + NADP+ + Nitrosochloramphenicol  (cytosol)
   Genes: 657322.3.1771.peg

59. Carboxycelecoxib Glucuronide beta-glucuronidase
   Carboxycelecoxib Glucuronide + H2O → Carboxycelecoxib + D-glucuronate + H+  (cytosol)
   Genes: 657322.3.2404_56.peg

60. Celecoxib Glucuronide beta-glucuronidase
   Celecoxib Glucuronide + H2O → Celecoxib + D-glucuronate  (cytosol)
   Genes: 657322.3.2404_56.peg

61. Clopidogrel Acyl-Beta-D-Glucuronide beta-glucuronidase
   Clopidogrel Acyl-Beta-D-Glucuronide + H2O → Clopidogrel Carboxylic Acid + D-glucuronate  (cytosol)
   Genes: 657322.3.2404_56.peg

62. cerivastatin-M1-glucuronide beta-glucuronidase
   cerivastatin-M1-glucuronide + H2O → cerivastatin-M1 + D-glucuronate  (cytosol)
   Genes: 657322.3.2404_56.peg

63. cerivastatin-M23-glucuronide beta-glucuronidase
   cerivastatin-M23-glucuronide + H2O → cerivastatin-M23 + D-glucuronate  (cytosol)
   Genes: 657322.3.2404_56.peg

64. Clonazepam Microbiota nitroreduction
   Clonazepam + 3 H+ + 3 NADPH ⇌ 7-Aminoclonazepam + 2 H2O + 3 NADP+  (cytosol)
   Genes: 657322.3.1771.peg

65. Deaminated Amiodarone Glucuronide (M14) beta-glucuronidase
   Deaminated Amiodarone Glucuronide (M14) + H2O → Deaminated Amiodarone (M5) + D-glucuronate  (cytosol)
   Genes: 657322.3.2404_56.peg

66. Diclofenac Acyl Glucuronide beta-glucuronidase
   Diclofenac Acyl Glucuronide + H2O → Diclofenac + D-glucuronate + H+  (cytosol)
   Genes: 657322.3.2404_56.peg

67. Di-N-Desethylamiodarone Glucuronide Conjugate (DDEA_Glc) beta-glucuronidase
   Di-N-Desethylamiodarone Glucuronide Conjugate (DDEA_Glc) + H2O → Di-N-Desethylamiodarone (DDEA) + D-glucuronate  (cytosol)
   Genes: 657322.3.2404_56.peg

68. Desmethylastemozole Glucuronide beta-glucuronidase
   Desmethylastemozole Glucuronide + H2O → Desmethylastemizole + D-glucuronate  (cytosol)
   Genes: 657322.3.2404_56.peg

69. Cytidine Deaminase (Gemcitabine)
   Gemcitabine + H2O + H+ → 2,2-Difluorodeoxyuridine + Ammonium  (cytosol)
   Genes: 657322.3.1997.peg

70. Digoxin 16-Glucuronide beta-glucuronidase
   Digoxin 16-Glucuronide + H2O → Digoxin + D-glucuronate + H+  (cytosol)
   Genes: 657322.3.2404_56.peg

71. Deleobuvir Glucuronide beta-glucuronidase
   Deleobuvir Glucuronide + H2O → Deleobuvir + D-glucuronate + 2 H+  (cytosol)
   Genes: 657322.3.2404_56.peg

72. Donepezil Metabolite M11 beta-glucuronidase
   Donepezil Metabolite M11 + H2O → 6-O-Desmethyldonepezil + D-glucuronate  (cytosol)
   Genes: 657322.3.2404_56.peg

73. Donepezil Metabolite M12 beta-glucuronidase
   Donepezil Metabolite M12 + H2O → 5-O-Desmethyl Donepezil + D-glucuronate  (cytosol)
   Genes: 657322.3.2404_56.peg

74. Donepezil Metabolite M13 beta-glucuronidase
   Donepezil Metabolite M13 + H2O → Donepezil Metabolite M9 + D-glucuronate  (cytosol)
   Genes: 657322.3.2404_56.peg

75. Donepezil Metabolite M14 beta-glucuronidase
   Donepezil Metabolite M14 + H2O → Donepezil Metabolite M9 + D-glucuronate  (cytosol)
   Genes: 657322.3.2404_56.peg

76. Etravarine Dihydroxylated Glucuronide beta-glucuronidase
   Etravarine Dihydroxylated Glucuronide + H2O → Etravarine Dihydroxylated (M4, M5, M6) + D-glucuronate + H+  (cytosol)
   Genes: 657322.3.2404_56.peg

77. Dihydroxyvoriconazole Glucuronide beta-glucuronidase
   Dihydroxyvoriconazole Glucuronide + H2O → Dihydroxyvoriconazole + D-glucuronate + H+  (cytosol)
   Genes: 657322.3.2404_56.peg

78. Dextrorphan O-Glucuronide beta-glucuronidase
   Dextrorphan O-Glucuronide + H2O → Dextrorphan + D-glucuronate + H+  (cytosol)
   Genes: 657322.3.2404_56.peg

79. Efavirenz Glucuronide beta-glucuronidase
   Efavirenz Glucuronide + H2O → Efavirenz + D-glucuronate + H+  (cytosol)
   Genes: 657322.3.2404_56.peg

80. Eltrombopag Glucuronide (M2) beta-glucuronidase
   Eltrombopag Glucuronide (M2) + H2O → Eltrombopag + D-glucuronate + H+  (cytosol)
   Genes: 657322.3.2404_56.peg

81. Eltrombopag M4 (Glucuronide Conjugate) beta-glucuronidase
   Eltrombopag M4 (Glucuronide Conjugate) + H2O → D-glucuronate + H+ + Sb_Y (Intermediate Of M4)  (cytosol)
   Genes: 657322.3.2404_56.peg

82. Estradiol-17-glucuronide beta-glucuronidase
   17beta-estradiol 3-glucosiduronic acid + H2O → Estradiol c + D-glucuronate + H+  (cytosol)
   Genes: 657322.3.2404_56.peg

83. Estriol-16-glucuronide beta-glucuronidase
   16-Glucuronide-estriol + H2O → Estriol c + D-glucuronate + H+  (cytosol)
   Genes: 657322.3.2404_56.peg

84. Estrone-3-glucuronide beta-glucuronidase
   estrone 3-glucosiduronic acid + H2O → Estrone cytosol + D-glucuronate + H+  (cytosol)
   Genes: 657322.3.2404_56.peg

85. Ezetimibe Glucuronide beta-glucuronidase
   Ezetimibe Glucuronide + H2O → Ezetimibe + D-glucuronate  (cytosol)
   Genes: 657322.3.2404_56.peg

86. fluvstatin-glucuronide beta-glucuronidase
   fluvstatin-glucuronide + H2O → fluvastatin + D-glucuronate  (cytosol)
   Genes: 657322.3.2404_56.peg

87. des-isopropyl-dihydro-fluvastatin-tetranor-glucuronide beta-glucuronidase
   des-isopropyl-dihydro-fluvastatin-tetranor-glucuronide + H2O → des-isopropyl-dihydro-fluvastatin-tetranor + D-glucuronate  (cytosol)
   Genes: 657322.3.2404_56.peg

88. B-Galactosidase (Lactulose), Extracellular
   H2O + Lactulose → D-Fructose + D-Galactose  (extracellular space)
   Genes: 657322.3.2417_8.peg

89. Galantamine Glucuronide beta-glucuronidase
   Galantamine Glucuronide + H2O → D-glucuronate + Galantamine  (cytosol)
   Genes: 657322.3.2404_56.peg

90. Gemfibrozil 1-O-Beta-Glucuronide beta-glucuronidase
   Gemfibrozil 1-O-Beta-Glucuronide + H2O → D-glucuronate + Gemfibrozil + H+  (cytosol)
   Genes: 657322.3.2404_56.peg

91. M3 Glucuronide beta-glucuronidase
   M3 Glucuronide + H2O → D-glucuronate + Gemfibrozil M3 (Benzoic Acid Metabolite) + H+  (cytosol)
   Genes: 657322.3.2404_56.peg

92. M2 Glucuronide beta-glucuronidase
   M2 Glucuronide + H2O → D-glucuronate + Gemfibrozil M2 (Benzyl Alcohol Metabolite) + H+  (cytosol)
   Genes: 657322.3.2404_56.peg

93. M1 Glucuronide beta-glucuronidase
   M1 Glucuronide + H2O → D-glucuronate + Gemfibrozil M1 (4-Ring Hydroxylated Metabolite) + H+  (cytosol)
   Genes: 657322.3.2404_56.peg

94. glucuronide-thiomethyl-acetaminophen conjugate beta-glucuronidase
   glucuronide-thiomethyl-acetaminophen conjugate + H2O → D-glucuronate + thiomethyl-conjugate-acetaminophen  (cytosol)
   Genes: 657322.3.2404_56.peg

95. Hesperetin 3 7-Diglucuronide beta-glucuronidase
   H2O + Hesperetin 3,7-Diglucuronide → D-glucuronate + Hesperetin 7-O-Glucuronide (Aglycone Of Hesperidin)  (cytosol)
   Genes: 657322.3.2404_56.peg

96. Hesperetin 7-O-Glucuronide (Aglycone Of Hesperidin) beta-glucuronidase
   H2O + Hesperetin 7-O-Glucuronide (Aglycone Of Hesperidin) → D-glucuronate + Hesperetin  (cytosol)
   Genes: 657322.3.2404_56.peg

97. Hesperetin 3 7-Diglucuronide beta-glucuronidase
   H2O + Hesperetin 3,7-Diglucuronide → D-glucuronate + Hesperetin 3-O-Glucuronide (Aglycone Of Hesperidin)  (cytosol)
   Genes: 657322.3.2404_56.peg

98. Hesperetin 3-O-Glucuronide (Aglycone Of Hesperidin) beta-glucuronidase
   H2O + Hesperetin 3-O-Glucuronide (Aglycone Of Hesperidin) → D-glucuronate + Hesperetin  (cytosol)
   Genes: 657322.3.2404_56.peg

99. Hesperetin 3-O-Glucuronide 7-Sulfate beta-glucuronidase
   H2O + Hesperetin 3-O-Glucuronide 7-Sulfate → D-glucuronate + H+ + Hesperetin 7-O-Sulfate  (cytosol)
   Genes: 657322.3.2404_56.peg

100. Hesperetin 7-O-Glucuronide 3-Sulfate beta-glucuronidase
   H2O + Hesperetin 7-O-Glucuronide 3-Sulfate → D-glucuronate + H+ + Hesperetin 3-O-Sulfate  (cytosol)
   Genes: 657322.3.2404_56.peg

101. ibuprofen acyl glucuronide beta-glucuronidase
   H2O + ibuprofen acyl glucuronide → D-glucuronate + H+ + ibuprofen-S  (cytosol)
   Genes: 657322.3.2404_56.peg

102. Indomethacin Glucuronide beta-glucuronidase
   H2O + Indomethacin Glucuronide → D-glucuronate + H+ + Indomethacin  (cytosol)
   Genes: 657322.3.2404_56.peg

103. Indanyl Glucuronide M1 beta-glucuronidase
   H2O + Indanyl Glucuronide M1 → D-glucuronate + H+ + Indinavir  (cytosol)
   Genes: 657322.3.2404_56.peg

104. Isosorbide 5-Mononitrate 2-Beta-D-Glucuronide beta-glucuronidase
   H2O + Isosorbide 5-Mononitrate 2-Beta-D-Glucuronide → D-glucuronate + Isosorbide 5-Mononitrate  (cytosol)
   Genes: 657322.3.2404_56.peg

105. Ketoprofen Glucuronide beta-glucuronidase
   H2O + Ketoprofen Glucuronide → D-glucuronate + H+ + Ketoprofen (2-(3-Benzoylphenyl)Propionic Acid)  (cytosol)
   Genes: 657322.3.2404_56.peg

106. Losartan-N1-glucuronide beta-glucuronidase
   H2O + Losartan-N1-glucuronide → D-glucuronate + H+ + Losartan  (cytosol)
   Genes: 657322.3.2404_56.peg

107. Losartan-M4 (glucuronide derivative) beta-glucuronidase
   H2O + Losartan-M4 (glucuronide derivative) → D-glucuronate + H+ + Losartan-E3174/ losartan-M6  (cytosol)
   Genes: 657322.3.2404_56.peg

108. Losartan-N2-glucuronide / Losartan-M7 beta-glucuronidase
   H2O + Losartan-N2-glucuronide / Losartan-M7 → D-glucuronate + H+ + Losartan  (cytosol)
   Genes: 657322.3.2404_56.peg

109. Midazolam-glucuronide beta-glucuronidase
   H2O + Midazolam-Glucuronide → D-glucuronate + H+ + Midazolam  (cytosol)
   Genes: 657322.3.2404_56.peg

110. Midazolam Glucuronide beta-glucuronidase
   H2O + Midazolam Glucuronide → D-glucuronate + Midazolam  (cytosol)
   Genes: 657322.3.2404_56.peg

111. Misonidazole Glucuronide beta-glucuronidase
   H2O + Misonidazole Glucuronide → D-glucuronate + Misonidazole  (cytosol)
   Genes: 657322.3.2404_56.peg

112. Morphine 3-Glucuronide beta-glucuronidase
   H2O + Morphine 3-Glucuronide → D-glucuronate + H+ + Morphine  (cytosol)
   Genes: 657322.3.2404_56.peg

113. Morphine 6-Glucuronide beta-glucuronidase
   H2O + Morphine 6-Glucuronide → D-glucuronate + H+ + Morphine  (cytosol)
   Genes: 657322.3.2404_56.peg

114. Metronidazole Beta-D-Glucuronide beta-glucuronidase
   H2O + Metronidazole Beta-D-Glucuronide → D-glucuronate + Metronidazole  (cytosol)
   Genes: 657322.3.2404_56.peg

115. Nisoldipine (M5) Glucuronide beta-glucuronidase
   H2O + Nisoldipine (M5) Glucuronide → D-glucuronate + H+ + Nisoldipine (M5)  (cytosol)
   Genes: 657322.3.2404_56.peg

116. Norverapamil Glucuronide beta-glucuronidase
   H2O + H+ + Norverapamil Glucuronide → D-glucuronate + Norverapamil  (cytosol)
   Genes: 657322.3.2404_56.peg

117. Nitrazepam Microbiota nitroreduction
   3 H+ + 3 NADPH + Nitrazepam, Benzalin, Neozepam ⇌ 7-Amino Nitrozepam + 2 H2O + 3 NADP+  (cytosol)
   Genes: 657322.3.1771.peg

118. N-Hydroxylated Phenacetin Glucuronide beta-glucuronidase
   N-Hydroxylated Phenacetin Glucuronide + H2O → N-Hydroxylated Phenacetin + D-glucuronate  (cytosol)
   Genes: 657322.3.2404_56.peg

119. O-Desmethylepigalantamine Glucuronide beta-glucuronidase
   H2O + O-Desmethylepigalantamine Glucuronide → D-glucuronate + O-Desmethylepigalantamine  (cytosol)
   Genes: 657322.3.2404_56.peg

120. O-Desmethylgalantamine Glucuronide beta-glucuronidase
   H2O + O-Desmethylgalantamine Glucuronide → D-glucuronate + O-Desmethylgalantamine  (cytosol)
   Genes: 657322.3.2404_56.peg

121. Etravarine Monohydroxylated Glucuronide (M7) beta-glucuronidase
   H2O + Etravarine Monohydroxylated Glucuronide (M7) → D-glucuronate + H+ + Etravarine Monohydroxylated (M1, M2, M3)  (cytosol)
   Genes: 657322.3.2404_56.peg

122. Phenobarbital O-Glucuronide beta-glucuronidase
   H2O + Phenobarbital O-Glucuronide → D-glucuronate + P-Hydroxyphenobarbital  (cytosol)
   Genes: 657322.3.2404_56.peg

123. 3-(3-Hydroxyphenyl)Propionate Glucuronide beta-glucuronidase
   H2O + 3-(3-Hydroxyphenyl)Propionate Glucuronide → D-glucuronate + p-hydroxyphenylpropionic acid  (cytosol)
   Genes: 657322.3.2404_56.peg

124. Phenacetin Glucuronide beta-glucuronidase
   H2O + Phenacetin Glucuronide → N-Hydroxylated Phenacetin + D-glucuronate  (cytosol)
   Genes: 657322.3.2404_56.peg

125. Probenecid Acyl Beta-D-Glucuronide beta-glucuronidase
   H2O + Probenecid Acyl Beta-D-Glucuronide → D-glucuronate + H+ + Probenecid  (cytosol)
   Genes: 657322.3.2404_56.peg

126. Prontosil Glucuronide beta-glucuronidase
   H2O + Prontosil Glucuronide → D-glucuronate + Prontosil  (cytosol)
   Genes: 657322.3.2404_56.peg

127. Propranolol Glucuronide beta-glucuronidase
   H2O + Propranolol Glucuronide → D-glucuronate + Propranolol  (cytosol)
   Genes: 657322.3.2404_56.peg

128. Paroxetine Mii Glucuronide beta-glucuronidase
   H2O + Paroxetine Mii Glucuronide → D-glucuronate + H+ + Paroxetine Mii  (cytosol)
   Genes: 657322.3.2404_56.peg

129. Paroxetine Mi Glucuronide beta-glucuronidase
   H2O + Paroxetine Mi Glucuronide → D-glucuronate + H+ + Paroxetine Mi  (cytosol)
   Genes: 657322.3.2404_56.peg

130. pitavastatin-glucuronide beta-glucuronidase
   2 H2O + pitavastatin-glucuronide → 2 D-glucuronate + 2 H+ + pitavastatin  (cytosol)
   Genes: 657322.3.2404_56.peg

131. pravastatin glucuronide beta-glucuronidase
   H2O + pravastatin glucuronide → D-glucuronate + pravastatin  (cytosol)
   Genes: 657322.3.2404_56.peg

132. Lactam N-Glucuronide Of R406 beta-glucuronidase
   H2O + Lactam N-Glucuronide Of R406 → D-glucuronate + H+ + R406  (cytosol)
   Genes: 657322.3.2404_56.peg

133. Glucuronide R529 beta-glucuronidase
   H2O + Glucuronide R529 → D-glucuronate + H+ + R529  (cytosol)
   Genes: 657322.3.2404_56.peg

134. Regorafenib-glucuronide beta-glucuronidase
   H2O + regorafenib-N-ß-glucuronide → D-glucuronate + H+ + Regorafenib  (cytosol)
   Genes: 657322.3.2404_56.peg

135. Repaglinide Acyl-Beta-D-Glucuronide beta-glucuronidase
   H2O + Repaglinide Acyl-Beta-D-Glucuronide → D-glucuronate + H+ + Repaglinide  (cytosol)
   Genes: 657322.3.2404_56.peg

136. SKF 104557 Carbamyl Glucuronide beta-glucuronidase
   H2O + SKF 104557 Carbamyl Glucuronide → CO2 + D-glucuronate + H+ + SKF 104557 (N-Despropyl Ropinirole)  (cytosol)
   Genes: 657322.3.2404_56.peg

137. SKF 96990 Glucuronide beta-glucuronidase
   H2O + SKF 96990 Glucuronide → D-glucuronate + SKF 96990  (cytosol)
   Genes: 657322.3.2404_56.peg

138. SKF 89124 Glucuronide beta-glucuronidase
   H2O + SKF 89124 Glucuronide → D-glucuronate + Hydroxy Ropinirole  (cytosol)
   Genes: 657322.3.2404_56.peg

139. rosuvastatin-glucuronide beta-glucuronidase
   2 H2O + rosuvastatin-glucuronide → 2 D-glucuronate + 2 H+ + rosuvastatin  (cytosol)
   Genes: 657322.3.2404_56.peg

140. R-6-Hydroxywarfarin Glucuronate beta-glucuronidase
   R-6-Hydroxywarfarin Glucuronate + H2O → R-6-Hydroxywarfarin + D-glucuronate + 2 H+  (cytosol)
   Genes: 657322.3.2404_56.peg

141. R-7-Hydroxy Warfarin Glucuronate beta-glucuronidase
   R-7-Hydroxy Warfarin Glucuronate + H2O → R-7-Hydroxywarfarin + D-glucuronate + 2 H+  (cytosol)
   Genes: 657322.3.2404_56.peg

142. R-8-Hydroxywarfarin Glucuronate beta-glucuronidase
   R-8-Hydroxywarfarin Glucuronate + H2O → R-8-Hydroxywarfarin + D-glucuronate + 2 H+  (cytosol)
   Genes: 657322.3.2404_56.peg

143. SCH 488128 beta-glucuronidase
   H2O + SCH 488128 → Ezetimibe + D-glucuronate  (cytosol)
   Genes: 657322.3.2404_56.peg

144. SCH 57871 Glucuronide beta-glucuronidase
   H2O + SCH 57871 Glucuronide → D-glucuronate + SCH 57871  (cytosol)
   Genes: 657322.3.2404_56.peg

145. Nw 1689 Acyl Glucuronide beta-glucuronidase
   H2O + Nw 1689 Acyl Glucuronide → D-glucuronate + H+ + Nw 1689 (N-Dealkylated Safinamide)  (cytosol)
   Genes: 657322.3.2404_56.peg

146. Sulfathiazole Glucuronide beta-glucuronidase
   H2O + Sulfathiazole Glucuronide → D-glucuronate + Sulfathiazole  (cytosol)
   Genes: 657322.3.2404_56.peg

147. simvastatin-acyl-glucuronide beta-glucuronidase
   H2O + simvastatin-acyl-glucuronide → D-glucuronate + H+ + simvastatin dihydroxy acid form  (cytosol)
   Genes: 657322.3.2404_56.peg

148. 2-Sulfamoylacetylphenol Glucuronide beta-glucuronidase
   H2O + 2-Sulfamoylacetylphenol Glucuronide → D-glucuronate + H+ + 2-Sulfamoylacetylphenol  (cytosol)
   Genes: 657322.3.2404_56.peg

149. SN38 glucuronide beta-glucuronidase
   H2O + SN38 glucuronide → D-glucuronate + H+ + SN-38  (cytosol)
   Genes: 657322.3.2404_56.peg

150. Sulfinpyrazone Glucuronide beta-glucuronidase
   H2O + Sulfinpyrazone Glucuronide → D-glucuronate + Sulfinpyrazone  (cytosol)
   Genes: 657322.3.2404_56.peg

151. Sulfinpyrazone Sulfone Glucuronide beta-glucuronidase
   H2O + Sulfinpyrazone Sulfone Glucuronide → D-glucuronate + Sulfinpyrazone Sulfone  (cytosol)
   Genes: 657322.3.2404_56.peg

152. Sitagliptin M3 (Ether Glucuronide Conjugate Of A Hydroxylated Derivative) beta-glucuronidase
   H2O + Sitagliptin M3 (Ether Glucuronide Conjugate Of A Hydroxylated Derivative) → D-glucuronate + Sitagliptin  (cytosol)
   Genes: 657322.3.2404_56.peg

153. Sitagliptin M4 (N-Carbomyl Glucuronide Conjugate) beta-glucuronidase
   H2O + H+ + Sitagliptin M4 (N-Carbomyl Glucuronide Conjugate) → CO2 + D-glucuronate + Sitagliptin  (cytosol)
   Genes: 657322.3.2404_56.peg

154. S-4-Hydroxywarfarin Glucuronate beta-glucuronidase
   S-4-Hydroxywarfarin Glucuronate + H2O → S-4-Hydroxywarfarin + D-glucuronate + 2 H+  (cytosol)
   Genes: 657322.3.2404_56.peg

155. S-6-Hydroxywarfarin Glucuronate beta-glucuronidase
   S-6-Hydroxywarfarin Glucuronate + H2O → S-6-Hydroxywarfarin + D-glucuronate + 2 H+  (cytosol)
   Genes: 657322.3.2404_56.peg

156. N-(2-Methyl-3-Chlorophenyl)-Anthranilic Acid beta-glucuronidase
   H2O + N-(2-Methyl-3-Chlorophenyl)-Anthranilic Acid → D-glucuronate + H+ + Tolfenamic Acid  (cytosol)
   Genes: 657322.3.2404_56.peg

157. Troglitazone Glucuronide beta-glucuronidase
   H2O + Troglitazone Glucuronide → D-glucuronate + Troglitazone  (cytosol)
   Genes: 657322.3.2404_56.peg

158. N-(2-Hydroxymethyl-3-Chlorophenyl)-Anthranilic Acid beta-glucuronidase
   H2O + N-(2-Hydroxymethyl-3-Chlorophenyl)-Anthranilic Acid → D-glucuronate + H+ + Tolfenamic Acid 2  (cytosol)
   Genes: 657322.3.2404_56.peg

159. N-(2-Hydroxymethyl-3-Chloro-4-Hydroxyphenyl)-Anthranilic Acid beta-glucuronidase
   H2O + N-(2-Hydroxymethyl-3-Chloro-4-Hydroxyphenyl)-Anthranilic Acid → D-glucuronate + H+ + Tolfenamic Acid 2A  (cytosol)
   Genes: 657322.3.2404_56.peg

160. N-(2-Formyl-3-Chlorophenyl) Anthranilic Acid beta-glucuronidase
   H2O + N-(2-Formyl-3-Chlorophenyl) Anthranilic Acid → D-glucuronate + H+ + Tolfenamic Acid 3  (cytosol)
   Genes: 657322.3.2404_56.peg

161. Tolfenamic Acid M4A beta-glucuronidase
   H2O + Tolfenamic Acid M4A → D-glucuronate + H+ + Tolfenamic Acid 1A  (cytosol)
   Genes: 657322.3.2404_56.peg

162. N-(2-Methyl-3- Chloro-4-Hydroxyphenyl)-Anthranilic Acid beta-glucuronidase
   H2O + N-(2-Methyl-3- Chloro-4-Hydroxyphenyl)-Anthranilic Acid → D-glucuronate + H+ + Tolfenamic Acid 1A  (cytosol)
   Genes: 657322.3.2404_56.peg

163. Tolfenamic Acid M5A beta-glucuronidase
   H2O + Tolfenamic Acid M5A → D-glucuronate + Tolfenamic Acid 1B  (cytosol)
   Genes: 657322.3.2404_56.peg

164. Tolfenamic Acid M5B beta-glucuronidase
   H2O + Tolfenamic Acid M5B → D-glucuronate + N-(2-Methyl-3-Chloro-5-Hydroxyphenyl)-Anthranilic Acid  (cytosol)
   Genes: 657322.3.2404_56.peg

165. N-(2-Methyl-3-Chloro-5-Hydroxyphenyl)-Anthranilic Acid beta-glucuronidase
   H2O + N-(2-Methyl-3-Chloro-5-Hydroxyphenyl)-Anthranilic Acid → D-glucuronate + H+ + Tolfenamic Acid 1B  (cytosol)
   Genes: 657322.3.2404_56.peg

166. N-(2-Carboxy-3-Chlorophenyl)-Anthranilic Acid beta-glucuronidase
   H2O + N-(2-Carboxy-3-Chlorophenyl)-Anthranilic Acid → D-glucuronate + H+ + Tolfenamic Acid 4  (cytosol)
   Genes: 657322.3.2404_56.peg

167. N-(2-Methyl-3-Chloro-4-Metoxyphenyl)-Anthranilic Acid beta-glucuronidase
   H2O + N-(2-Methyl-3-Chloro-4-Metoxyphenyl)-Anthranilic Acid → D-glucuronate + H+ + Tolfenamic Acid 1X  (cytosol)
   Genes: 657322.3.2404_56.peg

168. Telmisartan Glucuronide beta-glucuronidase
   H2O + Telmisartan Glucuronide → D-glucuronate + H+ + Telmisartan  (cytosol)
   Genes: 657322.3.2404_56.peg

169. Tolcapone N-Acetyl Amino Glucuronide beta-glucuronidase
   H2O + Tolcapone N-Acetyl Amino Glucuronide → D-glucuronate + Tolcapone N-Acetyl Amino Metabolite  (cytosol)
   Genes: 657322.3.2404_56.peg

170. Tolcapone Amine Glucuronide beta-glucuronidase
   H2O + Tolcapone Amine Glucuronide → D-glucuronate + Tolcapone Amine Derivative  (cytosol)
   Genes: 657322.3.2404_56.peg

171. Tolcapone 3-Beta-D-Glucuronide beta-glucuronidase
   H2O + Tolcapone 3-Beta-D-Glucuronide → D-glucuronate + Tolcapone  (cytosol)
   Genes: 657322.3.2404_56.peg

172. Tempol 1-O-Glucuronide And 4-O-Glucoside beta-glucuronidase
   H2O + Tempol 1-O-Glucuronide And 4-O-Glucoside → D-glucuronate + H+ + Tempol 4-O-Glucoside  (cytosol)
   Genes: 657322.3.2404_56.peg

173. Tempol 4-O-Glucuronide beta-glucuronidase
   H2O + Tempol 4-O-Glucuronide → D-glucuronate + H+ + Tempol Hydroxylamine  (cytosol)
   Genes: 657322.3.2404_56.peg

174. thiomethyl-sulphoxide-acetaminophen-glucuronide beta-glucuronidase
   H2O + thiomethyl-sulphoxide-acetaminophen-glucuronide → D-glucuronate + thiomethyl-sulphoxide-conjugate-acetaminophen  (cytosol)
   Genes: 657322.3.2404_56.peg

175. Eltrombopag M3 (Glucuronide Conjugate) beta-glucuronidase
   2 S-Adenosyl-L-homocysteine + Eltrombopag M3 (Glucuronide Conjugate) + 4 H+ + 2 NADH → 2 S-Adenosyl-L-methionine + D-glucuronate + 2 NAD+ + Sb-611855 (Intermediate Of M3)  (cytosol)
   Genes: 657322.3.2404_56.peg

176. glucuronide-conjugate of 3-methoxy-acetaminophen beta-glucuronidase
   S-Adenosyl-L-methionine + glucuronide-conjugate of 3-methoxy-acetaminophen + H2O → 3-methoxy-acetaminophen + S-Adenosyl-L-homocysteine + D-glucuronate + H+  (cytosol)
   Genes: 657322.3.2404_56.peg